methylerythritol phosphate pathway I in an organism or community that the file does not name
Subsystem of esiliculosus (AuReMe/aureme_docker), a genome-scale metabolic model of an organism or community that the file does not name. It holds 7 reactions and 6 genes.
The model file names no subsystems; reactions are grouped by the subsystem or pathway that their identifiers have in BiGG, VMH, KEGG or MetaCyc, so a group may be only a fragment of its pathway.

reaction | equation | compartment | EC | gene rule | PMID
1-Deoxy-D-xylulose-5-phosphate isomeroreductase | 2-C-methyl-D-erythritol 4-phosphate + NADP+ <-> 1-deoxy-D-xylulose 5-phosphate + H+ + NADPH | cytosol | - | Ec-12_007940 | -
1-Deoxy-D-xylulose-5-phosphate pyruvate-lyase (carboxylating) | D-glyceraldehyde 3-phosphate + H+ + pyruvate -> CO2 + 1-deoxy-D-xylulose 5-phosphate | cytosol | - | Ec-15_004230 | -
CTP: 2-C-Methyl-D-erythritol 4-phosphate cytidylyltransferase | 2-C-methyl-D-erythritol 4-phosphate + CTP + H+ -> diphosphate + 4-(cytidine 5'-diphospho)-2-C-methyl-D-erythritol | cytosol | - | Ec-12_008050 | -
ATP: 4-(Cytidine 5'-diphospho)-2-C-methyl-D-erythritol | ATP + 4-(cytidine 5'-diphospho)-2-C-methyl-D-erythritol -> 2-phospho-4-(cytidine 5'-diphospho)-2-C-methyl-D-erythritol + ADP + H+ | cytosol | - | Ec-10_001370 | -
2-Phospho-4-(cytidine 5'-diphospho)-2-C-methyl-D-erythritol | 2-phospho-4-(cytidine 5'-diphospho)-2-C-methyl-D-erythritol -> CMP + 2-C-methyl-D-erythritol-2,4-cyclodiphosphate | cytosol | - | Ec-25_000990 | -
isopentenyl-diphosphate:NAD(P)+ oxidoreductase | H+ + 1-hydroxy-2-methyl-2-(E)-butenyl 4-diphosphate + NAD(P)H -> H2O + isopentenyl diphosphate + NAD(P)+ | cytosol | - | Ec-06_002680 | -
dimethyallyl diphosphate:NADP+ oxidoreductase | NAD(P)H + H+ + 1-hydroxy-2-methyl-2-(E)-butenyl 4-diphosphate -> dimethylallyl diphosphate + NAD(P)+ + H2O | cytosol | - | Ec-06_002680 | -

Genes: Ec-12_007940, Ec-15_004230, Ec-12_008050, Ec-10_001370, Ec-06_002680, Ec-25_000990